AGORA2 Escherichia fergusonii ECD227: Vitamin B6 metabolism
Organism: Escherichia fergusonii ECD227
14 reactions and 15 genes.

- D-Erythrose 4-phosphate + H2O + NAD+ <-> 4-Phospho-D-erythronate + 2 H+ + NADH in the cytosol. Erythrose 4-phosphate dehydrogenase (EC 1.2.1.72), encoded by 981367.3.1273.peg or 981367.3.1596.peg.
- 4-Phospho-D-erythronate + NAD+ <-> H+ + NADH + 2-Oxo-3-hydroxy-4-phosphobutanoate in the cytosol. Erythronate 4-phosphate (4per) dehydrogenase (EC 1.1.1.290), encoded by 981367.3.2819_4.peg or 981367.3.819_3.peg.
- L-glutamate + 2-Oxo-3-hydroxy-4-phosphobutanoate <-> 2-Oxoglutarate + O-Phospho-4-hydroxy-L-threonine in the cytosol. O-Phospho-4-hydroxy-L-threonine:2-oxoglutarate aminotransferase (EC 2.6.1.52), encoded by 981367.3.1033.peg.
- H2O + O-Phospho-4-hydroxy-L-threonine -> 4-Hydroxy-L-threonine + phosphate in the cytosol. 4-Hydroxy-L-threonine synthase (EC 4.2.3.1), encoded by ECD227_RS20730.
- NAD+ + O-Phospho-4-hydroxy-L-threonine <-> 2-Amino-3-oxo-4-phosphonooxybutyrate + H+ + NADH in the cytosol. NAD-dependent threonine 4-phosphate dehydrogenase (EC 1.1.1.262), encoded by 981367.3.100_6.peg.
- 3-Amino-2-oxopropyl phosphate + 1-deoxy-D-xylulose 5-phosphate -> 2 H2O + H+ + Pyridoxine 5-phosphate + phosphate in the cytosol. pyridoxine 5-phosphate synthase (EC 2.6.99.2), encoded by 981367.3.516.peg.
- O2 + Pyridoxine 5-phosphate -> Hydrogen peroxide + Pyridoxal 5-phosphate in the cytosol. Pyridoxine 5-Phosphate Oxidase (EC 1.4.3.5), encoded by 981367.3.1382.peg.
- H2O + Pyridoxal 5-phosphate -> phosphate + Pyridoxal in the cytosol. Pyridoxal 5-Phosphate Phosphatase (EC 3.1.3.74), encoded by 981367.3.2366_16.peg.
- ATP + Pyridoxal -> ADP + H+ + Pyridoxal 5-phosphate in the cytosol. Pyridoxal Kinase (EC 2.7.1.35), encoded by 981367.3.1384_11.peg or 981367.3.695_11.peg.
- NAD+ + Pyridoxine 5-phosphate -> H+ + NADH + Pyridoxal 5-phosphate in the cytosol. pyridoxine 5-phosphate oxidase (anaerboic (EC 1.4.3.5), no gene assigned.
- Glyceraldehyde 3-phosphate + L-glutamine + D-ribulose 5-phosphate(2-) -> L-glutamate + 3 H2O + H+ + phosphate + Pyridoxal 5-phosphate in the cytosol. Pyridoxine biosynthesis glutamine amidotransferase (EC 2.4.2.-), no gene assigned.
- ATP + Pyridoxamine -> ADP + H+ + Pyridoxamine 5-phosphate in the cytosol. Pyridoxamine Kinase (EC 2.7.1.35), encoded by ECD227_RS17630 or ECD227_RS14485.
- H2O + O2 + Pyridoxamine 5-phosphate -> Hydrogen peroxide + Ammonium + Pyridoxal 5-phosphate in the cytosol. Pyridoxamine 5-Phosphate Oxidase (EC 1.4.3.5), encoded by ECD227_RS14495.
- ATP + Pyridoxine -> ADP + H+ + Pyridoxine 5-phosphate in the cytosol. Pyridoxine Kinase (EC 2.7.1.35), encoded by ECD227_RS14485 or ECD227_RS17630.

Genes: ECD227_RS20730, 981367.3.1273.peg, 981367.3.1596.peg, 981367.3.1033.peg, 981367.3.1382.peg, 981367.3.516.peg, 981367.3.2819_4.peg, 981367.3.819_3.peg, 981367.3.100_6.peg, ECD227_RS14495, ECD227_RS17630, ECD227_RS14485, 981367.3.1384_11.peg, 981367.3.695_11.peg, 981367.3.2366_16.peg